MegaModel for ASV00325;seqs=72251;samples=398 from 1 members (ModelSEED/MicrobiomeNotebooks): Aminosugar metabolism
Organism: an organism or community that the file does not name
3 reactions and 5 genes.
The model file names no subsystems; reactions are grouped by the subsystem or pathway that their identifiers have in BiGG, VMH, KEGG or MetaCyc, so a group may be only a fragment of its pathway.

- N-acetyl-D-glucosamine ⇌ N-acetyl-D-mannosamine in the cytosol. N-Acetylglucosamine 2-Epimerase (EC 5.1.3.8), encoded by ADH74_RS12095 or ADH74_RS09525 or ADH74_RS09440.
- H2O + UDP-N-acetyl-alpha-D-glucosamine(2-) ⇌ N-acetyl-D-mannosamine + H+ + UDP in the cytosol. UDP-N-acetyl-D-glucosamine 2-epimerase (Hydrolysis) (EC 3.2.1.183, 5.1.3.14, 5.1.3.7), encoded by ADH74_RS09175.
- Phosphoenolpyruvate + UDP-N-acetyl-alpha-D-glucosamine(2-) ⇌ UDP-N-acetyl-3-O-(1-carboxyvinyl)-D-glucosamine + phosphate in the cytosol. UDP-N-acetylglucosamine 1-carboxyvinyltransferase (EC 2.5.1.7), encoded by ADH74_RS07330.

Genes: ADH74_RS12095, ADH74_RS09525, ADH74_RS09440, ADH74_RS09175, ADH74_RS07330